One subsystem of EMBL GEMs Roseburia inulinivorans DSM 16841, a genome-scale metabolic model of Roseburia inulinivorans DSM 16841: 8 reactions and 10 genes.
The model file names no subsystems; reactions are grouped by the subsystem or pathway that their identifiers have in BiGG, VMH, KEGG or MetaCyc, so a group may be only a fragment of its pathway.

reaction | equation | compartment | EC | gene rule | PMID
2-dehydro-3-deoxy-phosphogluconate aldolase | 2-Dehydro-3-deoxy-D-gluconate 6-phosphate -> Glyceraldehyde 3-phosphate + Pyruvate | cytosol | 4.1.2.55 | LK408_RS11815 | -
Transketolase | Alpha-D-Ribose 5-phosphate + D-Xylulose 5-phosphate <-> Glyceraldehyde 3-phosphate + Sedoheptulose 7-phosphate | cytosol | 2.2.1.1 | LK408_RS06095 and LK408_RS06100 | -
Transketolase | D-Erythrose 4-phosphate + D-Xylulose 5-phosphate <-> D-Fructose 6-phosphate + Glyceraldehyde 3-phosphate | cytosol | 2.2.1.1 | LK408_RS06095 and LK408_RS06100 | -
Phosphofructokinase (s7p) | ATP + Sedoheptulose 7-phosphate -> ADP + H+ + Sedoheptulose 1,7-bisphosphate | cytosol | 2.7.1.11 | pfkA or LK408_RS06125 | -
Sedoheptulose 1,7-bisphosphate D-glyceraldehyde-3-phosphate-lyase | Sedoheptulose 1,7-bisphosphate <-> Dihydroxyacetone phosphate + D-Erythrose 4-phosphate | cytosol | 4.1.2.13 | WP_044927833.1 | -
Glucose 6 phosphate isomerase | D-Glucose 6-phosphate <-> Beta D glucose 6 phosphate | cytosol | 5.3.1.9 | LK408_RS14155 or LK408_RS06155 | -
Ribose-5-phosphate isomerase | Alpha-D-Ribose 5-phosphate <-> D-Ribulose 5-phosphate | cytosol | 5.3.1.6 | rpiB | -
Ribulose 5-phosphate 3-epimerase | D-Ribulose 5-phosphate <-> D-Xylulose 5-phosphate | cytosol | 5.1.3.1 | rpe | -

Subsystem: Pentose phosphate pathway